Urea cycle in Escherichia coli IAI1
Subsystem of AGORA2 Escherichia coli IAI1, a genome-scale metabolic model of Escherichia coli IAI1, version 2.01. It holds 9 reactions and 19 genes.

reaction | equation | compartment | EC | gene rule | PMID
N-acetylglutamate synthase | Acetyl-CoA + L-glutamate → N-acetyl-L-glutamate(2-) + CoA + H+ | cytosol | 2.3.1.1 | 585034.5.2873_1.peg | -
Acetylornithine deacetylase, reversible | N(2)-acetyl-L-ornithine + H2O ⇌ Acetate + Ornithine | cytosol | 3.5.1.14, 3.5.1.16 | 585034.5.1312_14.peg or 585034.5.1781_10.peg or 585034.5.2701_14.peg or 585034.5.3417_8.peg | -
Glycine Amidinotransferase, Cytosolic | L-arginine + Glycine ⇌ guanidinoacetic acid + Ornithine | cytosol | 2.1.4.1 | ECIAI1_RS12665 or ECIAI1_RS04415 or ECIAI1_RS20710 or ECIAI1_RS00045 | -
ornithine carbamoyltransferase | Carbamoyl phosphate + Ornithine ⇌ L-citrulline + H+ + phosphate | cytosol | 2.1.3.3 | 585034.5.4361_21.peg | -
Ornithine Decarboxylase | H+ + Ornithine → CO2 + Putrescine | cytosol | 4.1.1.17 | (ECIAI1_RS03365 or WP_001297242.1 or WP_000839767.1 or ECIAI1_RS15505) or (WP_001120711.1 or ECIAI1_RS14745) | -
Spermidine Synthase | S-Adenosylmethioninamine + Putrescine → 5-Methylthioadenosine + H+ + Spermidine | cytosol | 2.5.1.16 | ECIAI1_RS00610 | -
N-acetyl-g-glutamyl-phosphate reductase | 2-acetamido-5-oxopentanoate + NADP+ + phosphate ⇌ N-acetyl-L-gamma-glutamyl phosphate(3-) + H+ + NADPH | cytosol | 1.2.1.38 | 585034.5.4060.peg | -
L-Glutamate 5-Semialdehyde Dehydratase (Spontaneous) | L-Glutamate 5-semialdehyde → 1-Pyrroline-5-carboxylate + H2O + H+ | cytosol | - | - | -
L-Glutamine:Pyruvate Aminotransferase | L-glutamine + Pyruvate → 2-oxoglutaramate + L-alanine | cytosol | 2.6.1.15 | WP_000069259.1 | -

Genes: 585034.5.2873_1.peg, 585034.5.1312_14.peg, 585034.5.1781_10.peg, 585034.5.2701_14.peg, 585034.5.3417_8.peg, 585034.5.4060.peg, ECIAI1_RS12665, ECIAI1_RS04415, ECIAI1_RS20710, ECIAI1_RS00045, 585034.5.4361_21.peg, ECIAI1_RS03365, WP_001297242.1, WP_000839767.1, ECIAI1_RS15505, WP_001120711.1, ECIAI1_RS14745, ECIAI1_RS00610, WP_000069259.1